One subsystem of output_pathwaytools_HS (PaulineGHG/aucomana), a genome-scale metabolic model of an organism or community that the file does not name: 3 reactions and 4 genes.

1. mannonate dehydratase
   D-mannonate => 2-dehydro-3-deoxy-D-gluconate + H2O  (cytosol)
   Genes: EcHS_A4548

2. 2-dehydro-3-deoxygluconokinase
   2-dehydro-3-deoxy-D-gluconate + ATP => H+ + 2-dehydro-3-deoxy-D-gluconate 6-phosphate + ADP  (cytosol)
   Genes: EcHS_A3729

3. 2-dehydro-3-deoxyphosphogluconate aldolase/4-hydroxy-2-oxoglutarate aldolase
   2-dehydro-3-deoxy-D-gluconate 6-phosphate => pyruvate + D-glyceraldehyde 3-phosphate  (cytosol)
   Genes: (EcHS_A3905) or (EcHS_A1942)

Genes: EcHS_A3729, EcHS_A3905, EcHS_A1942, EcHS_A4548

Subsystem: D-fructuronate degradation